Transport, Outer Membrane Porin in an organism or community that the file does not name
Subsystem of lane122s000601_bin.6.o (franciscozorrilla/soil_auxo), a genome-scale metabolic model of an organism or community that the file does not name. It holds 69 reactions and 3 genes.
The model file names no subsystems; reactions are grouped by the subsystem or pathway that their identifiers have in BiGG, VMH, KEGG or MetaCyc, so a group may be only a fragment of its pathway.

1. LalaDgluMdap (tripeptide) transport via diffusion (extracellular to periplasm) (3PEPTtex)
   L-alanine-D-glutamate-meso-2,6-diaminoheptanedioate [extracellular space] <-> L-alanine-D-glutamate-meso-2,6-diaminoheptanedioate [periplasm]
   MetaNetX MNXR94971

2. 4-hydroxy-benzyl alcohol transport via diffusion (extracellular to periplasm) (4HBAtex)
   4-Hydroxy-benzyl alcohol [extracellular space] <-> 4-Hydroxy-benzyl alcohol [periplasm]
   Genes: k141_61297_flag_1_multi_3_0000_len_2719_5
   MetaNetX MNXR95007

3. N-Acetyl-D-glucosamine transport via diffusion (extracellular to periplasm) (ACGAtex)
   N-Acetyl-D-glucosamine [extracellular space] <-> N-Acetyl-D-glucosamine [periplasm]
   MetaNetX MNXR95252

4. Acetate transport via diffusion (extracellular to periplasm) (ACtex)
   Acetate [extracellular space] <-> Acetate [periplasm]
   Genes: k141_61297_flag_1_multi_3_0000_len_2719_5
   Rhea 27814, 27815; MetaNetX MNXR95431

5. L-arginine transport via diffusion (extracellular to periplasm) (ARGtex)
   L-Arginine [extracellular space] <-> L-Arginine [periplasm]
   Rhea 32143, 32144; MetaNetX MNXR95951

6. Arsenite transport via diffusion (extracellular to periplasm) (ASO3tex)
   Arsenite [extracellular space] <-> Arsenite [periplasm]
   MetaNetX MNXR96073

7. L-aspartate transport via diffusion (extracellular to periplasm) (ASPtex)
   L-Aspartate [extracellular space] <-> L-Aspartate [periplasm]
   MetaNetX MNXR96107

8. Butyrate transport via diffusion (extracellular to periplasm) (BUTtex)
   Butyrate (n-C4:0) [extracellular space] <-> Butyrate (n-C4:0) [periplasm]
   Genes: k141_61297_flag_1_multi_3_0000_len_2719_5
   MetaNetX MNXR96352

9. Calcium (Ca+2) transport via diffusion (extracellular to periplasm) (CA2tex), EC 3.6.3.8
   Calcium [extracellular space] <-> Calcium [periplasm]
   Genes: k141_61297_flag_1_multi_3_0000_len_2719_5
   Rhea 29671, 29672; MetaNetX MNXR96436

10. Cadmium (Cd+2) transport via diffusion (extracellular to periplasm) (CD2tex)
   Cadmium [extracellular space] <-> Cadmium [periplasm]
   Genes: k141_61297_flag_1_multi_3_0000_len_2719_5
   Rhea 28707, 28708; MetaNetX MNXR96499

11. Chitobiose transport via diffusion (extracellular to periplasm) (CHTBStex)
   N,N'-diacetylchitobiose [extracellular space] <-> N,N'-diacetylchitobiose [periplasm]
   MetaNetX MNXR138171

12. Chloride (Cl-1) transport via diffusion (extracellular to periplasm) (CLtex)
   Chloride [extracellular space] <-> Chloride [periplasm]
   Genes: k141_61297_flag_1_multi_3_0000_len_2719_5
   Rhea 29823, 29824; MetaNetX MNXR96797

13. Chloramphenicol transport via diffusion (extracellular to periplasm) (CMtex)
   Chloramphenicol [extracellular space] <-> Chloramphenicol [periplasm]
   Rhea 35287, 35288; MetaNetX MNXR96808

14. CO2 transport via diffusion (extracellular to periplasm) (CO2tex)
   CO2 [extracellular space] <-> CO2 [periplasm]
   Genes: k141_61297_flag_1_multi_3_0000_len_2719_5 (can also be spontaneous)
   MetaNetX MNXR96810

15. Cobalt (Co+2) transport via diffusion (extracellular to periplasm) (COBALT2tex)
   Co2+ [extracellular space] <-> Co2+ [periplasm]
   Genes: k141_61297_flag_1_multi_3_0000_len_2719_5
   Rhea 28578, 28579; MetaNetX MNXR96821

16. Copper (Cu+2) transport via diffusion (extracellular to periplasm) (CU2tex)
   Copper [extracellular space] <-> Copper [periplasm]
   Genes: k141_61297_flag_1_multi_3_0000_len_2719_5
   Rhea 28703, 28704; MetaNetX MNXR96951

17. Decanoate transport via diffusion (extracellular to periplasm) (DCAtex)
   Decanoate (n-C10:0) [extracellular space] <-> Decanoate (n-C10:0) [periplasm]
   MetaNetX MNXR97181

18. Doxorubicin transport via diffusion (extracellular to periplasm) (DOXRBCNtex)
   Doxorubicin [extracellular space] <-> Doxorubicin [periplasm]
   Rhea 35079, 35080; MetaNetX MNXR97760

19. Ethanol transport via diffusion (extracellular to periplasm) (ETOHtex)
   Ethanol [extracellular space] <-> Ethanol [periplasm]
   Genes: k141_61297_flag_1_multi_3_0000_len_2719_5
   Rhea 35267, 35268; MetaNetX MNXR97980

20. Iron (II) transport via diffusion (extracellular to periplasm) (FE2tex)
   Fe2+ [extracellular space] <-> Fe2+ [periplasm]
   Genes: k141_61297_flag_1_multi_3_0000_len_2719_5
   Rhea 28486, 28487; MetaNetX MNXR99505

21. Formate transport via diffusion (extracellular to periplasm) (FORtex)
   Formate [extracellular space] <-> Formate [periplasm]
   Genes: k141_61297_flag_1_multi_3_0000_len_2719_5
   Rhea 29679, 29680; MetaNetX MNXR99620

22. Fusidic acid transport via diffusion (extracellular to periplasm) (FUSAtex)
   Fusidic acid [extracellular space] <-> Fusidic acid [periplasm]
   Rhea 35103, 35104; MetaNetX MNXR99717

23. Glycerophoglycerol transport via diffusion (extracellular to periplasm) (G3PGtex)
   Glycerophosphoglycerol [extracellular space] <-> Glycerophosphoglycerol [periplasm]
   MetaNetX MNXR99886

24. D-galacturonate transport via diffusion (extracellular to periplasm) (GALURtex)
   D-Galacturonate [extracellular space] <-> D-Galacturonate [periplasm]
   Genes: k141_61297_flag_1_multi_3_0000_len_2719_5
   MetaNetX MNXR100021

25. D-gluconate transport via diffusion (extracellular to periplasm) (GLCNtex)
   D-Gluconate [extracellular space] <-> D-Gluconate [periplasm]
   MetaNetX MNXR100210

26. D-glucuronat transport via diffusion (extracellular to periplasm) (GLCURtex)
   D-Glucuronate [extracellular space] <-> D-Glucuronate [periplasm]
   Genes: k141_61297_flag_1_multi_3_0000_len_2719_5
   MetaNetX MNXR100235

27. L-glutamate transport via diffusion (extracellular to periplasm) (GLUtex)
   L-Glutamate [extracellular space] <-> L-Glutamate [periplasm]
   MetaNetX MNXR100301

28. Glycerol-2-phosphate transport via diffusion (extracellular to periplasm) (GLYC2Ptex)
   Glycerol 2-phosphate [extracellular space] <-> Glycerol 2-phosphate [periplasm]
   MetaNetX MNXR100319

29. Glycerol transport via diffusion (extracellular to periplasm) (GLYCtex)
   Glycerol [extracellular space] <-> Glycerol [periplasm]
   Genes: k141_61297_flag_1_multi_3_0000_len_2719_5
   Rhea 29675, 29676; MetaNetX MNXR100343

30. H2O transport via diffusion (extracellular to periplasm) (H2Otex)
   H2O [extracellular space] <-> H2O [periplasm]
   Genes: k141_280666_flag_1_multi_3_0000_len_3011_2 or k141_28996_flag_1_multi_2_0000_len_3150_1 or k141_61297_flag_1_multi_3_0000_len_2719_5 (can also be spontaneous)
   Rhea 29667, 29668; MetaNetX MNXR98641

31. Hydrogen transport via diffusion (extracellular to periplasm) (H2tex)
   Hydrogen [extracellular space] <-> Hydrogen [periplasm]
   Genes: k141_61297_flag_1_multi_3_0000_len_2719_5
   MetaNetX MNXR100495

32. Hexanoate transport via diffusion (extracellular to periplasm) (HXAtex)
   Hexanoate (n-C6:0) [extracellular space] <-> Hexanoate (n-C6:0) [periplasm]
   MetaNetX MNXR100750

33. Hypoxanthine transport via diffusion (extracellular to periplasm) (HYXNtex)
   Hypoxanthine [extracellular space] <-> Hypoxanthine [periplasm]
   Genes: k141_61297_flag_1_multi_3_0000_len_2719_5
   MetaNetX MNXR100749

34. Proton transport via diffusion (extracellular to periplasm) (Htex)
   H+ [extracellular space] <-> H+ [periplasm]
   Genes: k141_61297_flag_1_multi_3_0000_len_2719_5
   Rhea 34979, 34980; MetaNetX MNXR100765

35. L-isoleucine transport via diffusion (extracellular to periplasm) (ILEtex)
   L-Isoleucine [extracellular space] <-> L-Isoleucine [periplasm]
   Genes: k141_61297_flag_1_multi_3_0000_len_2719_5
   MetaNetX MNXR100824

36. Indole transport via diffusion (extracellular to periplasm) (INDOLEtex)
   Indole [extracellular space] <-> Indole [periplasm]
   MetaNetX MNXR100836

37. Potassium transport via diffusion (extracellular to periplasm) (Ktex)
   Potassium [extracellular space] <-> Potassium [periplasm]
   Genes: k141_61297_flag_1_multi_3_0000_len_2719_5
   Rhea 29463, 29464; MetaNetX MNXR100950

38. L-alanyl-D-glutamate transport via diffusion (extracellular to periplasm) (LALADGLUtex)
   L-alanine-D-glutamate [extracellular space] <-> L-alanine-D-glutamate [periplasm]
   Rhea 35127, 35128; MetaNetX MNXR101003

39. L-alanyl-L-glutamate transport via diffusion (extracellular to periplasm) (LALALGLUtex)
   L-alanine-L-glutamate [extracellular space] <-> L-alanine-L-glutamate [periplasm]
   Rhea 35135, 35136; MetaNetX MNXR101005

40. Lactose transport via diffusion (extracellular to periplasm) (LCTStex)
   Lactose [extracellular space] <-> Lactose [periplasm]
   MetaNetX MNXR101027

41. L-leucine transport via diffusion (extracellular to periplasm) (LEUtex)
   L-Leucine [extracellular space] <-> L-Leucine [periplasm]
   Genes: k141_61297_flag_1_multi_3_0000_len_2719_5
   MetaNetX MNXR101057

42. L-lysine transport via diffusion (extracellular to periplasm) (LYStex)
   L-Lysine [extracellular space] <-> L-Lysine [periplasm]
   Genes: k141_61297_flag_1_multi_3_0000_len_2719_5
   MetaNetX MNXR101269

43. Methanol transport via diffusion (extracellular to periplasm) (MEOHtex)
   Methanol [extracellular space] <-> Methanol [periplasm]
   Genes: k141_61297_flag_1_multi_3_0000_len_2719_5 (can also be spontaneous)
   Rhea 34871, 34872; MetaNetX MNXR101464

44. L-methionine transport via diffusion (extracellular to periplasm) (METtex)
   L-Methionine [extracellular space] <-> L-Methionine [periplasm]
   MetaNetX MNXR101493

45. Magnesium (Mg+2) transport via diffusion (extracellular to periplasm) (MG2tex)
   Magnesium [extracellular space] <-> Magnesium [periplasm]
   Genes: k141_61297_flag_1_multi_3_0000_len_2719_5
   Rhea 29827, 29828; MetaNetX MNXR101507

46. Manganese (Mn+2) transport via diffusion (extracellular to periplasm) (MNtex)
   Manganese [extracellular space] <-> Manganese [periplasm]
   Genes: k141_61297_flag_1_multi_3_0000_len_2719_5
   Rhea 28699, 28700; MetaNetX MNXR101670

47. Molybdate transport via diffusion (extracellular to periplasm) (MOBDtex)
   Molybdate [extracellular space] <-> Molybdate [periplasm]
   Genes: k141_61297_flag_1_multi_3_0000_len_2719_5
   Rhea 34907, 34908; MetaNetX MNXR101690

48. Methanesulfonate transport via diffusion (extracellular to periplasm) (MSO3tex)
   Methanesulfonate [extracellular space] <-> Methanesulfonate [periplasm]
   Genes: k141_61297_flag_1_multi_3_0000_len_2719_5
   MetaNetX MNXR101742

49. Sodium transport via diffusion (extracellular to periplasm) (NAtex)
   Sodium [extracellular space] <-> Sodium [periplasm]
   Genes: k141_61297_flag_1_multi_3_0000_len_2719_5
   Rhea 34963, 34964; MetaNetX MNXR101804

50. Ammonia transport via diffusion (extracellular to periplasm) (NH4tex)
   Ammonium [extracellular space] <-> Ammonium [periplasm]
   Genes: k141_61297_flag_1_multi_3_0000_len_2719_5 (can also be spontaneous)
   Rhea 28747, 28748; MetaNetX MNXR101950

51. Nickel transport via diffusion (extracellular to periplasm) (NI2tex)
   Nickel [extracellular space] <-> Nickel [periplasm]
   Genes: k141_61297_flag_1_multi_3_0000_len_2719_5
   Rhea 29831, 29832; MetaNetX MNXR101958

52. Nitrite transport via diffusion (extracellular to periplasm) (NO2tex)
   Nitrite [extracellular space] <-> Nitrite [periplasm]
   Genes: k141_61297_flag_1_multi_3_0000_len_2719_5
   Rhea 28983, 28984; MetaNetX MNXR101912

53. Nitrate transport via diffusion (extracellular to periplasm) (NO3tex)
   Nitrate [extracellular space] <-> Nitrate [periplasm]
   Genes: k141_61297_flag_1_multi_3_0000_len_2719_5
   Rhea 34923, 34924; MetaNetX MNXR101992

54. Oxygen transport via diffusion (extracellular to periplasm) (O2tex)
   O2 [extracellular space] <-> O2 [periplasm]
   Genes: none (spontaneous)
   MetaNetX MNXR102090

55. Octanoate transport via diffusion (extracellular to periplasm) (OCTAtex)
   Octanoate (n-C8:0) [extracellular space] <-> Octanoate (n-C8:0) [periplasm]
   Rhea 29759, 29760; MetaNetX MNXR99126

56. Phosphate transport via diffusion (extracellular to periplasm) (PItex)
   Phosphate [extracellular space] <-> Phosphate [periplasm]
   Genes: k141_61297_flag_1_multi_3_0000_len_2719_5
   Rhea 32823, 32824; MetaNetX MNXR102871

57. Propionate transport via diffusion (PPAtex)
   Propionate (n-C3:0) [extracellular space] <-> Propionate (n-C3:0) [periplasm]
   Genes: k141_61297_flag_1_multi_3_0000_len_2719_5
   MetaNetX MNXR103094

58. Phosphonate transport via diffusion (extracellular to periplasm) (PPTtex)
   Phosphonate [extracellular space] <-> Phosphonate [periplasm]
   MetaNetX MNXR103151

59. Pyruvate transport via diffusion (extracellular to periplasm) (PYRtex)
   Pyruvate [extracellular space] <-> Pyruvate [periplasm]
   Genes: k141_61297_flag_1_multi_3_0000_len_2719_5
   MetaNetX MNXR103384

60. Ribose 5-phosphate transport via diffusion (extracellular to periplasm) (R5Ptex)
   Alpha-D-Ribose 5-phosphate [extracellular space] <-> Alpha-D-Ribose 5-phosphate [periplasm]
   MetaNetX MNXR103411

61. Sulfite transport via diffusion (extracellular to periplasm) (SO3tex)
   Sulfite [extracellular space] <-> Sulfite [periplasm]
   Genes: k141_61297_flag_1_multi_3_0000_len_2719_5
   MetaNetX MNXR104460

62. Sulfate transport via diffusion (extracellular to periplasm) (SO4tex)
   Sulfate [extracellular space] <-> Sulfate [periplasm]
   Genes: k141_61297_flag_1_multi_3_0000_len_2719_5
   Rhea 34983, 34984; MetaNetX MNXR104469

63. Taurine transport via diffusion (extracellular to periplasm) (TAURtex)
   Taurine [extracellular space] <-> Taurine [periplasm]
   Genes: k141_61297_flag_1_multi_3_0000_len_2719_5
   MetaNetX MNXR104733

64. L-threonine transport via diffusion (extracellular to periplasm) (THRtex)
   L-Threonine [extracellular space] <-> L-Threonine [periplasm]
   Rhea 35019, 35020; MetaNetX MNXR104852

65. Trehalose transport via diffusion (extracellular to periplasm) (TREtex)
   Trehalose [extracellular space] <-> Trehalose [periplasm]
   Rhea 17629, 17630; MetaNetX MNXR104933

66. Thiosulfate transport via diffusion (extracellular to periplasm) (TSULtex)
   Thiosulfate [extracellular space] <-> Thiosulfate [periplasm]
   Genes: k141_61297_flag_1_multi_3_0000_len_2719_5
   Rhea 32807, 32808; MetaNetX MNXR104966

67. Tetracycline transport via diffusion (extracellular to periplasm) (TTRCYCtex)
   Tetracycline [extracellular space] <-> Tetracycline [periplasm]
   Rhea 35239, 35240; MetaNetX MNXR104976

68. L-valine transport via diffusion (extracellular to periplasm) (VALtex)
   L-Valine [extracellular space] <-> L-Valine [periplasm]
   Genes: k141_61297_flag_1_multi_3_0000_len_2719_5
   Rhea 29703, 29704; MetaNetX MNXR105190

69. Zinc (Zn+2) transport via diffusion (extracellular to periplasm) (Zn2tex)
   Zinc [extracellular space] <-> Zinc [periplasm]
   Genes: k141_61297_flag_1_multi_3_0000_len_2719_5
   Rhea 29351, 29352; MetaNetX MNXR105280

Genes: k141_61297_flag_1_multi_3_0000_len_2719_5, k141_280666_flag_1_multi_3_0000_len_3011_2, k141_28996_flag_1_multi_2_0000_len_3150_1